Organism: Bos taurus
Category: Metabolite Pathway / Metabolic
Propagated by homology from SMP0016611

Summary
A triglyceride (TG, triacylglycerol, TAG, or triacylglyceride) is an ester derived from glycerol and three fatty acids. Triglycerides are the main constituents of body fat in humans and other animals, as well as vegetable fat. They are also present in the blood to enable the bidirectional transference of adipose fat and blood glucose from the liver, and are a major component of human skin oils (Wikipedia). De novo biosynthesis of triglycerides is also known as the phosphatidic acid pathway, and it is mainly associated with the liver and adipose tissue. All membrane-localized enzymes are coloured dark green in the image. First, dihydroxyacetone phosphate (or glycerone phosphate) from glycolysis is used by the cytosolic enzyme glycerol-3-phosphate dehydrogenase [NAD(+)] to synthesize sn-glycerol 3-phosphate. Second, the mitochondrial outer membrane enzyme glycerol-3-phosphate acyltransferase esterifies an acyl-group to the sn-1 position of sn-glycerol 3-phosphate to form 1-acyl-sn-glycerol 3-phosphate (lysophosphatidic acid or LPA). The next three steps are localized to the endoplasmic reticulum membrane. The enzyme 1-acyl-sn-glycerol-3-phosphate acyltransferase converts LPA into phosphatidic acid (1,2-diacyl-sn-glycerol 3-phosphate) by esterifying an acyl-group to the sn-2 position of the glycerol backbone. Next, magnesium-dependent phosphatidate phosphatase catalyzes the conversion of phosphatidic acid into diacylglycerol. Last, the enzyme diacylglycerol O-acyltransferase synthesizes triacylglycerol from diacylglycerol and a fatty acyl-CoA.

Proteins
Glycerol-3-phosphate dehydrogenase [NAD(+)], cytoplasmic (GPD1, Q5EA88); Dihydroxyacetone phosphate acyltransferase (GNPAT, A4IF87); Lipin 1 (LPIN1, E1BPE8); Diacylglycerol O-acyltransferase 1 (DGAT1, Q8MK44); 1-acyl-sn-glycerol-3-phosphate acyltransferase alpha (AGPAT1, Q95JH2)

Metabolites
Coenzyme A; DG(14:0/18:2(9Z,12Z)/0:0); Dihydroxyacetone phosphate; Glycerol 3-phosphate; Hydrogen Ion; LPA(14:0/0:0); Linoleoyl-CoA; Meadoyl-CoA; NAD; NADH; PA(14:0/18:2(9Z,12Z)); Phosphate; TG(14:0/18:2(9Z,12Z)/20:3(5Z,8Z,11Z)); Tetradecanoyl-CoA; Water

Steps
1. NADH + Dihydroxyacetone phosphate + Hydrogen Ion => NAD + Glycerol 3-phosphate; enzyme: Glycerol-3-phosphate dehydrogenase [NAD(+)], cytoplasmic (GPD1)
2. Tetradecanoyl-CoA + Glycerol 3-phosphate => Coenzyme A + LPA(14:0/0:0); enzyme: Dihydroxyacetone phosphate acyltransferase (GNPAT)
3. Transport: LPA(14:0/0:0) [Mitochondrial Outer Membrane] => LPA(14:0/0:0) [Endoplasmic Reticulum Membrane]
4. Linoleoyl-CoA + LPA(14:0/0:0) => Coenzyme A + PA(14:0/18:2(9Z,12Z)); enzyme: 1-acyl-sn-glycerol-3-phosphate acyltransferase alpha (AGPAT1)
5. Water + PA(14:0/18:2(9Z,12Z)) => DG(14:0/18:2(9Z,12Z)/0:0) + Phosphate; enzyme: Lipin 1 (LPIN1)
6. DG(14:0/18:2(9Z,12Z)/0:0) + Meadoyl-CoA => Coenzyme A + TG(14:0/18:2(9Z,12Z)/20:3(5Z,8Z,11Z)); enzyme: Diacylglycerol O-acyltransferase 1 (DGAT1)

Linked pathways
Glycolysis via Dihydroxyacetone phosphate

References
PMID 8944226, PMID 16305752, PMID 11860120, PMID 19393038, PMID 11827942, PMID 12077321

Pathway: De Novo Triacylglycerol Biosynthesis TG(14:0/18:2(9Z,12Z)/20:3(5Z,8Z,11Z)) (SMP0072863, PW073879)